1496.17319.PATRIC.KEGGprot.bhi (csbl/cdifficile_diet_interactions): Monoterpenoid biosynthesis
Organism: an organism or community that the file does not name
4 reactions and 1 gene.
The model file names no subsystems; reactions are grouped by the subsystem or pathway that their identifiers have in BiGG, VMH, KEGG or MetaCyc, so a group may be only a fragment of its pathway.

- Limonene + NADPH + O2 + H+ → (-)-trans-Carveol + H2O + NADP in the cytosol. (-)-Limonene,NADPH:oxygen oxidoreductase (6-hydroxylating) (EC 1.14.13.48), encoded by ag:AAC25032.
- NADP + (-)-trans-Carveol ⇌ Carvol + NADPH + H+ in the cytosol. Carveol Dehydrogenase (EC 1.1.1.243), encoded by ag:AAC25032.
- NADPH + O2 + H+ + Limonene → Perillyl alcohol + H2O + NADP in the cytosol. (-)-Limonene,NADPH:oxygen oxidoreductase (7-hydroxylating) (EC 1.14.13.49), encoded by ag:AAC25032.
- H2O + Geranyldiphosphate ⇌ Fenchyl alcohol + PPi + H+ in the cytosol. Geranyl-Diphosphate Diphosphate-Lyase [Cyclizing, (-)-Endo-Fenchol-Forming] (EC 4.2.3.10), no gene assigned.